One subsystem of 820.0 (lanl/friendlyNets), a genome-scale metabolic model of Bacteroides uniformis: 13 reactions and 8 genes.
The model file names no subsystems; reactions are grouped by the subsystem or pathway that their identifiers have in BiGG, VMH, KEGG or MetaCyc, so a group may be only a fragment of its pathway.

1. 1-Deoxy-D-xylulose-5-phosphate isomeroreductase, EC 1.1.1.267
   2-C-methyl-D-erythritol4-phosphate + NADP <=> NADPH + H+ + 1-deoxy-D-xylulose5-phosphate  (cytosol)
   Genes: QWU49_RS18565 [WP_005826984.1]

2. CTP: 2-C-Methyl-D-erythritol 4-phosphate cytidylyltransferase, EC 2.7.7.60
   CTP + 2-C-methyl-D-erythritol4-phosphate => PPi + 4--cytidine5-diphospho-2-C-methyl-D-erythritol  (cytosol)
   Genes: WP_117865991.1

3. ATP:4-(Cytidine 5'-diphospho)-2-C-methyl-D-erythritol 2-phosphotransferase, EC 2.7.1.148
   4--cytidine5-diphospho-2-C-methyl-D-erythritol + ATP => ADP + H+ + 2-phospho-4--cytidine5-diphospho-2-C-methyl-D-erythritol  (cytosol)
   Genes: WP_264379168.1

4. 2-Phospho-4-(cytidine 5'-diphospho)-2-C-methyl-D-erythritol CMP-lyase (cyclizing), EC 4.6.1.12
   2-phospho-4--cytidine5-diphospho-2-C-methyl-D-erythritol <=> 2-C-methyl-D-erythritol2-4-cyclodiphosphate + CMP  (cytosol)
   Genes: WP_005833434.1

5. (E)-4-hydroxy-3-methylbut-2-en-1-yl-diphosphate:oxidized ferredoxinoxidoreductase (hydrating), EC 1.17.7.1
   2 H+ + 2-C-methyl-D-erythritol2-4-cyclodiphosphate + 2 Reducedferredoxin => H2O + 1-Hydroxy-2-methyl-2-butenyl 4-diphosphate + 2 Oxidizedferredoxin  (cytosol)

6. 1-hydroxy-2-methyl-2-(E)-butenyl 4-diphosphate reductase (dmpp), EC 1.17.1.2
   1-Hydroxy-2-methyl-2-butenyl 4-diphosphate + NADH + H+ => H2O + NAD + DMAPP  (cytosol)
   Genes: WP_035449115.1

7. Isopentenyl-diphosphate delta3-delta2-isomerase, EC 5.3.3.2
   Isopentenyldiphosphate <=> DMAPP  (cytosol)
   Genes: QWU49_RS00600 [WP_005830075.1] or WP_117887393.1

8. Dimethylallyl-diphosphate:isopentenyl-diphosphate, EC 2.5.1.1
   Isopentenyldiphosphate + DMAPP => Geranyldiphosphate + PPi + H+  (cytosol)

9. Geranyl-diphosphate:isopentenyl-diphosphate geranyltrans-transferase, EC 2.5.1.10
   Isopentenyldiphosphate + Geranyldiphosphate => PPi + H+ + Farnesyldiphosphate  (cytosol)

10. trans,trans-Farnesyl-diphosphate:isopentenyl-diphosphate farnesyltranstransferase, EC 2.5.1.29
   Isopentenyldiphosphate + Farnesyldiphosphate => Geranylgeranyl diphosphate + PPi + H+  (cytosol)
   Genes: WP_034523240.1

11. (2E,6E)-farnesyl-diphosphate:isopentenyl-diphosphate farnesyltranstransferase (adding 4 isopentenyl units), EC 2.5.1.30
   4 Isopentenyldiphosphate + Farnesyldiphosphate => 4 PPi + 4 H+ + all-trans-Heptaprenyl diphosphate  (cytosol)

12. isopentenyl-diphosphate:NAD(P)+ oxidoreductase, EC 1.17.1.2
   NADPH + H+ + 1-Hydroxy-2-methyl-2-butenyl 4-diphosphate => H2O + NADP + Isopentenyldiphosphate  (cytosol)
   Genes: WP_035449115.1

13. (2E,6E)-farnesyl-diphosphate:isopentenyl-diphosphate cistransferase (adding 8 isopentenyl units), EC 2.5.1.31
   7 Isopentenyldiphosphate + trans,trans,cis-Geranylgeranyl diphosphate => 7 PPi + 7 H+ + Bactoprenyl diphosphate  (cytosol)

Genes: WP_034523240.1, QWU49_RS18565, QWU49_RS00600, WP_117887393.1, WP_005833434.1, WP_264379168.1, WP_035449115.1, WP_117865991.1

Subsystem: Terpenoid backbone biosynthesis